Path2Models BMID000000142063: Pyrimidine metabolism
Organism: Campylobacter jejuni subsp. jejuni PT14
37 reactions and 33 genes.
The model assigns no subsystems; reactions are grouped by the KEGG pathway of their KEGG reaction, so a group may be only a fragment of its pathway. Arrows are two-way because the pipeline did not curate directions.

- UDP + ADP <-> ATP + UMP(2-) in the intracellular. ATP:UMP phosphotransferase (EC 2.7.4.14, 2.7.4.22, 2.7.4.25, 2.7.4.4), encoded by A911_06190.
- uracil + 5-phosphoribosyl diphosphate <-> diphosphate(3-) + UMP(2-) in the intracellular. UMP:diphosphate phospho-alpha-D-ribosyltransferase (EC 2.4.2.9), encoded by A911_06245.
- orotate + 5-phosphoribosyl diphosphate <-> diphosphate(3-) + orotidine 5'-phosphate(3-) in the intracellular. Orotidine-5'-phosphate:diphosphate phospho-alpha-D-ribosyl-transferase (EC 2.4.2.10), encoded by A911_01125.
- H(+) + orotidine 5'-phosphate(3-) <-> CO(2) + UMP(2-) in the intracellular. orotidine-5'-phosphate carboxy-lyase (UMP-forming) (EC 4.1.1.23), encoded by A911_01850.
- H2O + UMP(2-) <-> uridine + phosphate in the intracellular. Uridine 5'-monophosphate phosphohydrolase (EC 3.1.3.1, 3.1.3.2, 3.1.3.25, 3.1.3.31, 3.1.3.5, 3.1.4.16), encoded by A911_01410.
- H(+) + diphosphate(3-) + UMP(2-) <-> UTP (3-) + H2O in the intracellular. Uridine triphosphate pyrophosphohydrolase (EC 3.1.3.31, 3.1.4.1, 3.6.1.19, 3.6.1.23, 3.6.1.8, 3.6.1.9), encoded by A911_06675.
- diphosphate(3-) + A 3'-phosphopolynucleotide <-> UTP (3-) + A 3'-phosphopolynucleotide in the intracellular. UTP:RNA uridylyltransferase (EC 2.7.7.48, 2.7.7.52, 2.7.7.6), encoded by A911_02335 or A911_02340 or A911_06185 or A911_07675.
- UDP + A 3'-phosphopolynucleotide <-> A 3'-phosphopolynucleotide + phosphate in the intracellular. polyribonucleotide:phosphate uridylyltransferase (EC 2.7.7.8), encoded by A911_06090.
- A 3'-phosphopolynucleotide + CTP(3-) <-> diphosphate(3-) + A 3'-phosphopolynucleotide in the intracellular. CTP:RNA cytidylyltransferase (DNA-directed) (EC 2.7.7.48, 2.7.7.6), encoded by A911_02335 or A911_02340 or A911_06185 or A911_07675.
- CDP + A 3'-phosphopolynucleotide <-> A 3'-phosphopolynucleotide + phosphate in the intracellular. polyribonucleotide:phosphate cytidylyltransferase (EC 2.7.7.8), encoded by A911_06090.
- diphosphate(3-) + DNA <-> dCTP(3-) + DNA in the intracellular. Deoxycytidine triphosphate:DNA deoxynucleotidyltransferase (DNA-directed) (EC 2.7.7.7), encoded by A911_00010 or A911_01635 or A911_02205 or A911_02850 or A911_03075 or A911_03505 or A911_05605.
- H(+) + ATP + dCDP <-> dCTP(3-) + ADP in the intracellular. ATP:dCDP phosphotransferase (EC 2.7.4.6), encoded by A911_01605.
- H(+) + H2O + dCTP(3-) <-> NH4(+) + dUTP(3-) in the intracellular. dCTP aminohydrolase (EC 3.5.4.13, 3.5.4.14), encoded by A911_06275.
- H(+) + ATP + dUDP <-> dUTP(3-) + ADP in the intracellular. ATP:dUDP phosphotransferase (EC 2.7.4.6), encoded by A911_01605.
- H2O + dUTP(3-) <-> H(+) + diphosphate(3-) + dUMP in the intracellular. dUTP nucleotidohydrolase (EC 3.6.1.19, 3.6.1.23), encoded by A911_06675.
- H(+) + (6R)-5,10-methylenetetrahydrofolate + dUMP + NADPH <-> dTMP + NADP(+) + (6S)-5,6,7,8-tetrahydrofolate in the intracellular. 5,10-methylenetetrahydrofolate,NADPH:dUMP C-methyltransferase (EC 2.1.1.148), encoded by A911_00125.
- dTDP + ADP <-> dTMP + ATP in the intracellular. ATP:dTMP phosphotransferase (EC 2.7.4.12, 2.7.4.9), encoded by A911_03710.
- H2O + dTMP <-> thymidine + phosphate in the intracellular. Thymidylate 5'-phosphohydrolase (EC 3.1.3.35, 3.1.3.5), encoded by A911_01410.
- H(+) + thioredoxin disulfide + NADPH <-> thioredoxin + NADP(+) in the intracellular. NADPH:oxidized-thioredoxin oxidoreductase (EC 1.6.4.5, 1.8.1.9), encoded by A911_00705 or A911_02725.
- thioredoxin + UDP <-> thioredoxin disulfide + H2O + dUDP in the intracellular. 2'-Deoxyuridine 5'-diphosphate:oxidized-thioredoxin 2'-oxidoreductase (EC 1.17.4.1), encoded by A911_00115 or A911_01115.
- dUDP + ADP <-> dUMP + ATP in the intracellular. ATP:dUMP phosphotransferase (EC 2.7.4.14, 2.7.4.22, 2.7.4.25, 2.7.4.4, 2.7.4.9, 2.7.4.-), encoded by A911_03710.
- thioredoxin + CDP <-> thioredoxin disulfide + H2O + dCDP in the intracellular. 2'-Deoxycytidine diphosphate:oxidized-thioredoxin 2'-oxidoreductase (EC 1.17.4.1), encoded by A911_00115 or A911_01115.
- diphosphate(3-) + DNA <-> dTTP(3-) + DNA in the intracellular. deoxythymidine triphosphate:DNA deoxynucleotidyltransferase (DNA-directed) (EC 2.7.7.7), encoded by A911_00010 or A911_01635 or A911_02205 or A911_02850 or A911_03075 or A911_03505 or A911_05605.
- H(+) + dTDP + ATP <-> dTTP(3-) + ADP in the intracellular. ATP:dTDP phosphotransferase (EC 2.7.4.6), encoded by A911_01605.
- H(+) + H2O + CTP(3-) <-> UTP (3-) + NH4(+) in the intracellular. CTP aminohydrolase (EC 3.5.4.13), encoded by A911_06275.
- 2 H(+) + CTP(3-) + ADP + phosphate <-> UTP (3-) + NH4(+) + ATP in the intracellular. UTP:ammonia ligase (ADP-forming) (EC 6.3.4.2), encoded by A911_00130.
- H(+) + UDP + ATP <-> UTP (3-) + ADP in the intracellular. ATP:UDP phosphotransferase (EC 2.7.4.6), encoded by A911_01605.
- 2 H(+) + CTP(3-) + ADP + L-glutamate + phosphate <-> UTP (3-) + H2O + ATP + L-glutamine zwitterion in the intracellular. UTP:L-glutamine amido-ligase (ADP-forming) (EC 6.3.4.2), encoded by A911_00130.
- H2O + 2 ATP + L-glutamine zwitterion + bicarbonate <-> 2 H(+) + carbamoyl phosphate(2-) + 2 ADP + L-glutamate + phosphate in the intracellular. hydrogen-carbonate:L-glutamine amido-ligase (ADP-forming, carbamate-phosphorylating) (EC 6.3.5.5), encoded by A911_01345 or A911_07200.
- H(+) + N-carbamoyl-L-aspartate(2-) + phosphate <-> carbamoyl phosphate(2-) + L-aspartate(1-) in the intracellular. carbamoyl-phosphate:L-aspartate carbamoyltransferase (EC 2.1.3.2), encoded by A911_05315.
- orotate + succinate(2-) <-> (S)-dihydroorotate + fumarate(2-) in the intracellular. (S)-dihydroorotate:fumarate oxidoreductase (EC 1.3.98.1), encoded by A911_03900.
- H2O + (S)-dihydroorotate <-> H(+) + N-carbamoyl-L-aspartate(2-) in the intracellular. (S)-dihydroorotate amidohydrolase (EC 3.5.2.3), encoded by A911_01250 or A911_05795.
- orotate + a quinol <-> a quinone + (S)-dihydroorotate in the intracellular. (S)-dihydroorotate:quinone oxidoreductase (EC 1.3.5.2), encoded by A911_03900.
- H(+) + NADH(2-) + orotate <-> (S)-dihydroorotate + NAD(+) in the intracellular. (S)-dihydroorotate:NAD+ oxidoreductase (EC 1.3.1.14, 1.3.3.2, 1.3.99.11), encoded by A911_03900.
- H(+) + CDP + ATP <-> CTP(3-) + ADP in the intracellular. ATP:CDP phosphotransferase (EC 2.7.4.3, 2.7.4.6), encoded by A911_01605.
- H2O + CMP <-> cytidine + phosphate in the intracellular. Cytidine-5'-monophosphate phosphohydrolase (EC 3.1.3.1, 3.1.3.2, 3.1.3.5), encoded by A911_01410.
- H2O + dCMP(2-) <-> 2'-deoxycytidine + phosphate in the intracellular. 2'-Deoxycytidine 5'-monophosphate phosphohydrolase (EC 3.1.3.-, 3.1.3.5), encoded by A911_01410.